290052.5 (emmamglass/ProbioticsAndWomensHealth): Pyrimidine metabolism
Organism: Acetivibrio ethanolgignens
67 reactions and 60 genes.
The model file names no subsystems; reactions are grouped by the subsystem or pathway that their identifiers have in BiGG, VMH, KEGG or MetaCyc, so a group may be only a fragment of its pathway.
The model names genes by KEGG entries, such as camz:CVIC12175_0807. These are probably homologs, not this organism's own genes.

reaction | equation | compartment | EC | gene rule | PMID
rxn16149_c: 3-Hydroxypropionate:Nadp+ Oxidoreductase | Hydracrylic acid + NADP <=> 3-Oxopropanoate + NADPH + H+ | cytosol | 1.1.1.-, 1.1.1.298 | camz:CVIC12175_0807 | -
rxn29952_c: 5'-Nucleotidase (Dcmp) | dCMP + H2O => Deoxycytidine + Phosphate | cytosol | 3.1.3.-, 3.1.3.5 | cpas:Clopa_3658 or elm:ELI_2095 or pswu:SY83_03090 or hsd:SD1D_0580 or bih:BIP78_1623 or hip:CGSHiEE_04680 or anr:Ana3638_07525 or ttm:Tthe_2345 or bpb:bpr_I2014 or ctae:BGI42_10870 | -
rxn01800_c: Deoxycytidine aminohydrolase | H2O + H+ + Deoxycytidine <=> NH3 + Deoxyuridine | cytosol | 3.5.4.14, 3.5.4.5 | capr:EQM14_12455 or cbar:PATL70BA_1184 or sagp:V193_04415 | -
rxn01799_c: deoxyuridine:orthophosphate 2-deoxy-D-ribosyltransferase | Deoxyuridine + Phosphate <=> Uracil + deoxyribose-1-phosphate | cytosol | 2.4.2.1, 2.4.2.23, 2.4.2.3 | anr:Ana3638_17820 or csh:Closa_1076 or hsd:SD1D_0585 | -
rxn30752_c: 5-ribosyluracil 5-phosphate synthetase | Uracil + ribose-5-phosphate <=> Pseudouridine 5'-phosphate + H2O | cytosol | 3.2.-.-, 4.2.1.70 | ova:OBV_10260 | -
rxn02375_c: ATP:pseudouridine 5'-phosphotransferase | Pseudouridine + ATP <=> ADP + H+ + Pseudouridine 5'-phosphate | cytosol | 2.7.1.83 | cbn:CbC4_0461 | -
rxn01366_c: Uridine:Phosphate Alpha-D-Ribosyltransferase | Uridine + Phosphate <=> Uracil + Ribose 1-phosphate | cytosol | 2.4.2.2, 2.4.2.3 | csh:Closa_1076 | -
rxn29942_c: UMP diphosphorylase | Uracil + PRPP => PPi + H+ + UMP | cytosol | 2.4.2.9 | acel:acsn021_10710 | -
rxn00715_c: ITP:uridine 5'-phosphotransferase | ITP + Uridine <=> IDP + UMP + H+ | cytosol | 2.7.1.48 | cpy:Cphy_2386 or cpy:Cphy_3519 or cbe:Cbei_2856 | -
rxn00707_c: ITP:cytidine 5'-phosphotransferase | ITP + Cytidine <=> CMP + H+ + IDP | cytosol | 2.7.1.48 | cpy:Cphy_2386 or cpy:Cphy_3519 or cbe:Cbei_2856 | -
rxn01679_c: dUTP:uridine 5'-phosphotransferase | dUTP + Uridine <=> dUDP + H+ + UMP | cytosol | 2.7.1.48 | cpy:Cphy_2386 or cpy:Cphy_3519 or cbe:Cbei_2856 | -
rxn01370_c: dGTP:uridine 5'-phosphotransferase | dGTP + Uridine <=> dGDP + H+ + UMP | cytosol | 2.7.1.48 | cpy:Cphy_2386 or cpy:Cphy_3519 or cbe:Cbei_2856 | -
rxn38833_c: GTP:uridine 5'-phosphotransferase | GTP + Uridine <=> GDP + H+ + UMP | cytosol | 2.7.1.48 | cpy:Cphy_2386 or cpy:Cphy_3519 or cbe:Cbei_2856 | -
rxn00712_c: UTP:uridine 5'-phosphotransferase | UTP + Uridine <=> UDP + H+ + UMP | cytosol | 2.7.1.48 | cpy:Cphy_2386 or cpy:Cphy_3519 or cbe:Cbei_2856 | -
rxn01674_c: dCTP:uridine 5'-phosphotransferase | Uridine + dCTP <=> H+ + UMP + dCDP | cytosol | 2.7.1.48 | cpy:Cphy_2386 or cpy:Cphy_3519 or cbe:Cbei_2856 | -
rxn01516_c: dTTP:uridine 5'-phosphotransferase | Uridine + TTP <=> H+ + UMP + dTDP | cytosol | 2.7.1.48 | cpy:Cphy_2386 or cpy:Cphy_3519 or cbe:Cbei_2856 | -
rxn38831_c: ATP:uridine 5'-phosphotransferase | ATP + Uridine <=> ADP + H+ + UMP | cytosol | 2.7.1.48 | cpy:Cphy_2386 or cpy:Cphy_3519 or cbe:Cbei_2856 | -
rxn01129_c: dATP:uridine 5'-phosphotransferase | dATP + Uridine <=> H+ + UMP + dADP | cytosol | 2.7.1.48 | cpy:Cphy_2386 or cpy:Cphy_3519 or cbe:Cbei_2856 | -
rxn31059_c: Rxnqt-4150 | H2O + UMP => Phosphate + Uridine | cytosol | 3.1.3.5 | cpas:Clopa_3658 or elm:ELI_2095 or pswu:SY83_03090 or hsd:SD1D_0580 or bih:BIP78_1623 or hip:CGSHiEE_04680 or ttm:Tthe_2345 or ctae:BGI42_10870 | -
rxn33463_c: Cytidine Deaminase | H2O + H+ + Cytidine <=> NH3 + Uridine | cytosol | 3.5.4.5 | capr:EQM14_12455 or cbar:PATL70BA_1184 or sagp:V193_04415 | -
rxn32095_c: Ump Kinase | ATP + H+ + UMP <=> ADP + UDP | cytosol | 2.7.4.14, 2.7.4.22, 2.7.4.4 | bpro:PMF13cell1_04184 or anr:Ana3638_18175 or cle:Clole_1142 or anr:Ana3638_08375 | -
rxn01128_c: dATP:cytidine 5'-phosphotransferase | dATP + Cytidine <=> dADP + CMP + H+ | cytosol | 2.7.1.48 | cpy:Cphy_2386 or cpy:Cphy_3519 or cbe:Cbei_2856 | -
rxn01515_c: dTTP:cytidine 5'-phosphotransferase | TTP + Cytidine <=> dTDP + CMP + H+ | cytosol | 2.7.1.48 | cpy:Cphy_2386 or cpy:Cphy_3519 or cbe:Cbei_2856 | -
rxn01513_c: ATP:dTMP phosphotransferase | ATP + H+ + dTMP <=> ADP + dTDP | cytosol | 2.7.4.12, 2.7.4.13, 2.7.4.9 | - | -
rxn01705_c: dCTP:cytidine 5'-phosphotransferase | dCTP + Cytidine <=> CMP + dCDP + H+ | cytosol | 2.7.1.48 | cpy:Cphy_2386 or cpy:Cphy_3519 or cbe:Cbei_2856 | -
rxn28376_c: Cytidylate Kinase | ATP + H+ + dCMP <=> ADP + dCDP | cytosol | 2.7.4.14, 2.7.4.25 | bpro:PMF13cell1_04184 or cle:Clole_1142 or anr:Ana3638_08375 | -
rxn30430_c: 2'-Deoxycytidine diphosphate:oxidized-thioredoxin 2'-oxidoreductase | CDP + trdrd <=> H2O + dCDP + trdox | cytosol | 1.17.4.1 | abi:Aboo_1160 | -
rxn32758_c: Thioredoxin Reductase (Nadph) | trdox + NADPH + H+ <=> trdrd + NADP | cytosol | 1.6.4.5, 1.8.1.9 | git:C6V83_10585 or mhad:B586_16720 or acel:acsn021_42030 or gfe:Gferi_07350 | -
rxn30431_c: 2'-Deoxyuridine 5'-diphosphate:oxidized-thioredoxin | UDP + trdrd <=> H2O + dUDP + trdox | cytosol | 1.17.4.1 | abi:Aboo_1160 | -
rxn01706_c: dUTP:cytidine 5'-phosphotransferase | dUTP + Cytidine <=> CMP + H+ + dUDP | cytosol | 2.7.1.48 | cpy:Cphy_2386 or cpy:Cphy_3519 or cbe:Cbei_2856 | -
rxn01510_c: dGTP:cytidine 5'-phosphotransferase | dGTP + Cytidine <=> CMP + H+ + dGDP | cytosol | 2.7.1.48 | cpy:Cphy_2386 or cpy:Cphy_3519 or cbe:Cbei_2856 | -
rxn16776_c: Uracil,Fmnh2:Oxygen Oxidoreductase (Uracil Hydroxylating, Ring-Opening) | O2 + Uracil + FMNH2 => (2Z)-3-(carbamoylamino)prop-2-eneperoxoic acid + FMN | cytosol | 1.14.99.46 | star:G3545_23305 or pmk:MDS_4192 | -
rxn01648_c: Cytidine:orthophosphate alpha-D-ribosyltransferase | Cytosine + Ribose 1-phosphate => Cytidine + Phosphate | cytosol | 2.4.2.2 | csh:Closa_1076 | -
rxn00368_c: UTP:cytidine 5'-phosphotransferase | UTP + Cytidine <=> UDP + CMP + H+ | cytosol | 2.7.1.48 | cpy:Cphy_2386 or cpy:Cphy_3519 or cbe:Cbei_2856 | -
rxn00365_c: ATP:cytidine 5'-phosphotransferase | ATP + Cytidine <=> ADP + CMP + H+ | cytosol | 2.7.1.-, 2.7.1.213, 2.7.1.48 | cpy:Cphy_2386 or cpy:Cphy_3519 or cbe:Cbei_2856 | -
rxn00369_c: GTP:cytidine 5'-phosphotransferase | GTP + Cytidine <=> GDP + CMP + H+ | cytosol | 2.7.1.-, 2.7.1.48 | cpy:Cphy_2386 or cpy:Cphy_3519 or cbe:Cbei_2856 | -
rxn01146_c: Thymidine:Phosphate Deoxy-Alpha-D-Ribosyltransferase | Thymidine + Phosphate <=> Thymine + deoxyribose-1-phosphate | cytosol | 2.4.2.2, 2.4.2.4 | csh:Closa_1076 | -
rxn01025_c: 5-Methylcytosine aminohydrolase | 5-Methylcytosine + H2O + H+ <=> Thymine + NH3 | cytosol | 3.5.4.1 | loki:Lokiarch_40350 | -
rxn01518_c: ATP:deoxyuridine 5'-phosphotransferase | ATP + Deoxyuridine <=> ADP + H+ + dUMP | cytosol | 2.7.1.21 | fpla:A4U99_05105 | -
rxn29956_c: 5'-Nucleotidase (Dump) | dUMP + H2O => Phosphate + Deoxyuridine | cytosol | 3.1.3.5 | cpas:Clopa_3658 or elm:ELI_2095 or pswu:SY83_03090 or hsd:SD1D_0580 or bih:BIP78_1623 or hip:CGSHiEE_04680 or anr:Ana3638_07525 or ttm:Tthe_2345 or bpb:bpr_I2014 or ctae:BGI42_10870 | -
rxn32556_c: 5,10-Methylenetetrahydrofolate:dUMP C-methyltransferase | 5-10-Methylenetetrahydrofolate + dUMP => dTMP + Dihydrofolate | cytosol | 2.1.1.45 | rgn:RGna_05860 | -
rxn29955_c: 5'-nucleotidase (dTMP) | dTMP + H2O => Phosphate + Thymidine | cytosol | 3.1.3.35, 3.1.3.5 | cpas:Clopa_3658 or elm:ELI_2095 or pswu:SY83_03090 or hsd:SD1D_0580 or bih:BIP78_1623 or hip:CGSHiEE_04680 or anr:Ana3638_07525 or ttm:Tthe_2345 or bpb:bpr_I2014 or ctae:BGI42_10870 | -
rxn01143_c: ATP:thymidine 5'-phosphotransferase | Thymidine + ATP <=> dTMP + ADP + H+ | cytosol | 2.7.1.21 | fpla:A4U99_05105 | -
rxn31917_c: Dcmp Aminohydrolase | H2O + H+ + dCMP <=> NH3 + dUMP | cytosol | 3.5.4.12 | hsd:SD1D_0462 | -
rxn19341_c: 2',3'-Cyclic UMP 3'-nucleotidohydrolase | 2',3'-Cyclic UMP + H2O <=> 3'-UMP + H+ | cytosol | 3.1.4.16 | cpas:Clopa_3658 or ova:OBV_40530 or pswu:SY83_03090 or psor:RSJ16_05695 or hsd:SD1D_0580 or ctet:BN906_02185 or ttm:Tthe_2345 | -
rxn17767_c: 3'-nucleotidase (3'-UMP) | H2O + 3'-UMP => Phosphate + Uridine | cytosol | 3.1.3.6 | cpas:Clopa_3658 or ova:OBV_40530 or pswu:SY83_03090 or psor:RSJ16_05695 or hsd:SD1D_0580 or ctet:BN906_02185 or ttm:Tthe_2345 | -
rxn32982_c: Cytidine-5'-Monophosphate Phosphohydrolase | H2O + CMP => Phosphate + Cytidine | cytosol | 3.1.3.5, 3.1.3.91 | cpas:Clopa_3658 or elm:ELI_2095 or pswu:SY83_03090 or hsd:SD1D_0580 or bih:BIP78_1623 or hip:CGSHiEE_04680 or ttm:Tthe_2345 or ctae:BGI42_10870 | -
rxn19340_c: 2',3'-Cyclic CMP 3'-nucleotidohydrolase | 2',3'-Cyclic CMP + H2O <=> 3'-CMP + H+ | cytosol | 3.1.4.16 | cpas:Clopa_3658 or ova:OBV_40530 or pswu:SY83_03090 or psor:RSJ16_05695 or hsd:SD1D_0580 or ctet:BN906_02185 or ttm:Tthe_2345 | -
rxn17766_c: 3'-nucleotidase (3'-cMP) | H2O + 3'-CMP => Phosphate + Cytidine | cytosol | 3.1.3.6 | cpas:Clopa_3658 or ova:OBV_40530 or pswu:SY83_03090 or psor:RSJ16_05695 or hsd:SD1D_0580 or ctet:BN906_02185 or ttm:Tthe_2345 | -
rxn27766_c: Cytidylate Kinase | ATP + CMP + H+ <=> CDP + ADP | cytosol | 2.7.4.14, 2.7.4.25 | bpro:PMF13cell1_04184 or cle:Clole_1142 or anr:Ana3638_08375 | -
rxn32257_c: Dutp Pyrophosphatase | H2O + dUTP => PPi + 2 H+ + dUMP | cytosol | 3.6.1.19, 3.6.1.23 | ntr:B0W44_04475 or htq:FRZ44_51300 or coo:CCU_08950 or blau:DQQ01_13805 | -
rxn38243_c: OPRT | Orotidylic acid + PPi + H+ <=> PRPP + Orotate | cytosol | 2.4.2.10 | ere:EUBREC_2283 or bprs:CK3_16080 | -
rxn01361_c: (S)-Dihydroorotate:Nad+ Oxidoreductase | S-Dihydroorotate + NAD <=> Orotate + NADH + H+ | cytosol | 1.3.1.14, 1.3.3.2 | eha:Ethha_0019 or tsu:Tresu_2513 or rob:CK5_10090 | -
rxn38060_c: CARBPSYN-RXN | H2O + 2 ATP + L-Glutamine + H2CO3 => 2 ADP + Phosphate + L-Glutamate + 2 H+ + Carbamoylphosphate | cytosol | 6.3.5.5 | haxi:HAALTHF_04080n or panc:E2636_13045 | -
rxn35448_c: ASPCARBTRANS-RXN | L-Aspartate + Carbamoylphosphate => N-Carbamoyl-L-aspartate + Phosphate + H+ | cytosol | 2.1.3.2 | acac:EYQ97_07875 or ehl:EHLA_2259 | -
rxn35449_c: Dihydroorotase | H+ + N-Carbamoyl-L-aspartate <=> H2O + S-Dihydroorotate | cytosol | 3.5.2.3 | acel:acsn021_33650 | -
rxn00463_c: Uridine triphosphate pyrophosphohydrolase | H2O + UTP => PPi + 2 H+ + UMP | cytosol | 3.6.1.19, 3.6.1.8 | rhey:FEE42_07465 | -
rxn29978_c: Udpglucose Pyrophosphohydrolase | H2O + UDP-glucose => 2 H+ + Glucose-1-phosphate + UMP | cytosol | 3.6.1.45, 3.6.1.8, 3.6.1.9 | rhey:FEE42_07465 | -
rxn38244_c: ODCase | H+ + Orotidylic acid => CO2 + UMP | cytosol | 4.1.1.23 | cpy:Cphy_0882 | -
rxn33242_c: CTP synthase | H2O + ATP + L-Glutamine + UTP => ADP + Phosphate + L-Glutamate + CTP + 2 H+ | cytosol | 6.3.4.2 | anr:Ana3638_07950 | -
rxn00367_c: Ctp Diphosphohydrolase (Diphosphate-Forming) | CTP + H2O => PPi + CMP + 2 H+ | cytosol | 3.6.1.-, 3.6.1.65, 3.6.1.8 | rhey:FEE42_07465 | -
rxn32058_c: Utp:Ammonia Ligase (Adp-Forming) | ATP + NH3 + UTP => ADP + Phosphate + CTP + 2 H+ | cytosol | 6.3.4.2 | anr:Ana3638_07950 | -
rxn31924_c: Dihydropyrimidinase | Hydrouracil + H2O <=> H+ + 3-Ureidopropanoate | cytosol | 3.5.2.2 | rto:RTO_03550 | -
rxn33392_c: Beta-ureidopropionase | 3-Ureidopropanoate + H2O + 2 H+ => beta-Alanine + CO2 + NH3 | cytosol | 3.5.1.6 | rbn:RBXJA2T_00395 | -
rxn02190_c: 5,6-Dihydrothymine amidohydrolase | Dihydrothymine + H2O <=> 3-Ureidoisobutyrate + H+ | cytosol | 3.5.2.2 | rto:RTO_03550 | -
rxn15490_c: 3-Ureidoisobutyrate amidohydrolase | 3-Ureidoisobutyrate + H2O + 2 H+ => L-3-Amino-isobutyrate + CO2 + NH3 | cytosol | 3.5.1.6 | rbn:RBXJA2T_00395 | -
rxn00717_c: Cytosine aminohydrolase | H2O + H+ + Cytosine => NH3 + Uracil | cytosol | 3.5.4.1 | loki:Lokiarch_40350 | -